One subsystem of Lactobacillus helveticus H9 (Tjmoutinho/Lactobacillus), a genome-scale metabolic model of Lactobacillus helveticus H9: 9 reactions and 7 genes.
The model file names no subsystems; reactions are grouped by the subsystem or pathway that their identifiers have in BiGG, VMH, KEGG or MetaCyc, so a group may be only a fragment of its pathway.

1. 5-methyltetrahydrofolate:NADP+ oxidoreductase, EC 1.5.1.20
   NADP + 5-Methyltetrahydrofolate ⇌ NADPH + H+ + 5-10-Methylenetetrahydrofolate  (cytosol)
   Genes: 767456_._3_._peg_._1920

2. 5,10-methylenetetrahydrofolate:NADP+ oxidoreductase, EC 1.5.1.5
   NADP + 5-10-Methylenetetrahydrofolate ⇌ NADPH + 5-10-Methenyltetrahydrofolate  (cytosol)
   Genes: 767456_._3_._peg_._1394 and 767456_._3_._peg_._1394

3. 5,10-Methenyltetrahydrofolate 5-hydrolase(decyclizing), EC 3.5.4.9
   H2O + 5-10-Methenyltetrahydrofolate ⇌ H+ + 10-Formyltetrahydrofolate  (cytosol)
   Genes: (767456_._3_._peg_._1229 or 767456_._3_._peg_._1537) or (767456_._3_._peg_._1394 and 767456_._3_._peg_._1394)

4. Formate:tetrahydrofolate ligase (ADP-forming), EC 6.3.4.3
   ATP + Formate + Tetrahydrofolate ⇌ ADP + Phosphate + 10-Formyltetrahydrofolate  (cytosol)
   Genes: 767456_._3_._peg_._1229 or 767456_._3_._peg_._1537

5. 5-methyltetrahydrofolate:NAD+ oxidoreductase, EC 1.5.1.20
   NAD + 5-Methyltetrahydrofolate ⇌ NADH + H+ + 5-10-Methylenetetrahydrofolate  (cytosol)
   Genes: 767456_._3_._peg_._1920

6. 5-Formyltetrahydrofolate:L-glutamate N-formiminotransferase, EC 2.1.2.5
   L-Glutamate + 5-Formyltetrahydrofolate ⇌ H+ + Tetrahydrofolate + N-Formyl-L-glutamate  (cytosol)
   Genes: 767456_._3_._peg_._1383

7. 5,6,7,8-Tetrahydrofolate:NADP+ oxidoreductase, EC 1.5.1.3
   NADP + Tetrahydrofolate ⇌ NADPH + H+ + Dihydrofolate  (cytosol)
   Genes: 767456_._3_._peg_._934

8. Dihydrofolate:NADP+ oxidoreductase, EC 1.5.1.3
   NADP + Dihydrofolate ⇌ NADPH + H+ + Folate  (cytosol)
   Genes: 767456_._3_._peg_._934

9. 5-Formyltetrahydrofolate cyclo-ligase (ADP-forming), EC 6.3.3.2
   ATP + 5-Formyltetrahydrofolate → ADP + Phosphate + 5-10-Methenyltetrahydrofolate  (cytosol)
   Genes: 767456_._3_._peg_._1571

Subsystem: One carbon pool by folate